Streptomycin biosynthesis in Bartonella vinsonii subsp. berkhoffii (strain Winnie)
Subsystem of Path2Models BMID000000142271, a genome-scale metabolic model of Bartonella vinsonii subsp. berkhoffii (strain Winnie). It holds 2 reactions and 3 genes.
The model assigns no subsystems; reactions are grouped by the KEGG pathway of their KEGG reaction, so a group may be only a fragment of its pathway. Arrows are two-way because the pipeline did not curate directions.

reaction | equation | compartment | EC | gene rule | PMID
1D-myo-Inositol 3-phosphate phosphohydrolase | H2O + 1D-myo-inositol 3-phosphate(2-) <=> myo-inositol + phosphate | intracellular | 3.1.3.25 | BVwin_02510 or BVwin_13550 | -
alpha-D-Glucose 1-phosphate 1,6-phosphomutase | beta-D-glucose 6-phosphate(2-) <=> alpha-D-glucose 1-phosphate(2-) | intracellular | 5.4.2.2, 5.4.2.5 | BVwin_12450 | -